Nucleotides in an organism or community that the file does not name
Subsystem of SRR9275538.asm1 (Gibbons-Lab/2021_microbiome_course_data), a genome-scale metabolic model of an organism or community that the file does not name. It holds 3 reactions and 1 gene.
The model file names no subsystems; reactions are grouped by the subsystem or pathway that their identifiers have in BiGG, VMH, KEGG or MetaCyc, so a group may be only a fragment of its pathway.

1. Adenylate kinase (d form)
   DAMP + DATP <=> 2 DADP  (cytosol)
   Genes: k141_72_41
   MetaNetX MNXR95454

2. Adenylate kinase
   CMP + CTP <=> 2 CDP  (cytosol)
   Genes: k141_72_41
   MetaNetX MNXR96876

3. Adenylate kinase
   CTP + DCMP <=> CDP + DCDP  (cytosol)
   Genes: k141_72_41
   MetaNetX MNXR97054